One subsystem of KBase model GCF_000218875.1, a genome-scale metabolic model of Zymomonas mobilis subsp. pomaceae ATCC 29192: 9 reactions and 6 genes.
The model file names no subsystems; reactions are grouped by the subsystem or pathway that their identifiers have in BiGG, VMH, KEGG or MetaCyc, so a group may be only a fragment of its pathway.

1. D-ribulose 5-phosphate formate-lyase (L-3,4-dihydroxybutan-2-one 4-phosphate-forming), EC 4.1.99.12
   D-Ribulose5-phosphate → Formate + H+ + 3-4-dihydroxy-2-butanone4-phosphate  (cytosol)
   Genes: ZYMOP_RS07370 and ZYMOP_RS03825

2. 5-amino-6-(D-ribitylamino)uracil butanedionetransferase, EC 2.5.1.78
   4--1-D-Ribitylamino-5-aminouracil + 3-4-dihydroxy-2-butanone4-phosphate ⇌ 2 H2O + Phosphate + H+ + 6-7-Dimethyl-8--1-D-ribityllumazine  (cytosol)
   Genes: ZYMOP_RS03830

3. 6,7-Dimethyl-8-(1-D-ribityl)lumazine:6,7-dimethyl-8-(1-D-ribityl)lumazine 2,3-butanediyltransferase, EC 2.5.1.9
   H+ + 2 6-7-Dimethyl-8--1-D-ribityllumazine → Riboflavin + 4--1-D-Ribitylamino-5-aminouracil  (cytosol)
   Genes: ZYMOP_RS03820

4. ATP:riboflavin 5'-phosphotransferase, EC 2.7.1.26
   ATP + Riboflavin ⇌ ADP + FMN + H+  (cytosol)
   Genes: ZYMOP_RS04460

5. ATP:FMN adenylyltransferase, EC 2.7.7.2
   ATP + FMN → PPi + FAD  (cytosol)
   Genes: ZYMOP_RS04460

6. GTP 7,8-8,9-dihydrolase (diphosphate-forming), EC 3.5.4.25
   3 H2O + GTP → PPi + Formate + 3 H+ + 2,5-Diamino-6-(5'-phosphoribosylamino)-4-pyrimidineone  (cytosol)
   Genes: ZYMOP_RS07370 and ZYMOP_RS03825

7. 2,5-Diamino-6-hydroxy-4-(5-phosphoribosylamino)-pyrimidine 2-aminohydrolase, EC 3.5.4.26
   H2O + H+ + 2,5-Diamino-6-(5'-phosphoribosylamino)-4-pyrimidineone → NH3 + 5-Amino-6--5-phosphoribosylaminouracil  (cytosol)
   Genes: ZYMOP_RS03815

8. 5-amino-6-(5-phosphoribitylamino)uracil:NADP+ 1'-oxidoreductase, EC 1.1.1.193
   NADP + 5-Amino-6--5-phosphoribitylaminouracil ⇌ NADPH + H+ + 5-Amino-6--5-phosphoribosylaminouracil  (cytosol)
   Genes: ZYMOP_RS03815

9. pyrimidine phosphatase, EC 3.1.3.-, 3.1.3.104
   H2O + 5-Amino-6--5-phosphoribitylaminouracil → Phosphate + 4--1-D-Ribitylamino-5-aminouracil  (cytosol)

Subsystem: Riboflavin metabolism